Pathway: Lipoic acid metabolism - Burkholderia glumae LMG 2196 = ATCC 33617
KEGG pathway bgu00785
Organism: Burkholderia glumae LMG 2196 = ATCC 33617 (Prokaryotes > Bacteria > Betaproteobacteria > Burkholderia)
The steps and any description are KEGG's general ones. This genome's genes are matched to them by orthology.
Only part of this genome's gene assignments is listed here.
Class: Metabolism > Metabolism of cofactors and vitamins

Pyruvate oxidation, pyruvate => acetyl-CoA (module M00307, complete in this genome):
1. Pyruvate + Thiamin diphosphate => 2-(alpha-Hydroxyethyl)thiamine diphosphate. Pyruvate + Thiamin diphosphate <=> 2-(alpha-Hydroxyethyl)thiamine diphosphate + CO2 (R00014, EC 1.2.4.1). Catalysed by pyruvate dehydrogenase E1 component: aceE (KS03_1989), aceE (KS03_3249).
2. 2-(alpha-Hydroxyethyl)thiamine diphosphate + Enzyme N6-(lipoyl)lysine <=> [Dihydrolipoyllysine-residue acetyltransferase] S-acetyldihydrolipoyllysine + Thiamin diphosphate (R03270, EC 1.2.4.1). Catalysed by pyruvate dehydrogenase E1 component: aceE.
3. [Dihydrolipoyllysine-residue acetyltransferase] S-acetyldihydrolipoyllysine => Acetyl-CoA + Enzyme N6-(dihydrolipoyl)lysine. Acetyl-CoA + Enzyme N6-(dihydrolipoyl)lysine <=> CoA + [Dihydrolipoyllysine-residue acetyltransferase] S-acetyldihydrolipoyllysine (R02569, EC 2.3.1.12). Catalysed by pyruvate dehydrogenase E2 component (dihydrolipoyllysine-residue acetyltransferase): aceF (KS03_3248).
  Alternative to steps 1-3: Pyruvate => Acetyl-CoA. Pyruvate + CoA + NAD+ <=> Acetyl-CoA + CO2 + NADH + H+ (R00209, EC 1.2.1.104). Catalysed by pyruvate dehydrogenase E1 component: aceE; dihydrolipoyl dehydrogenase: lpdA (KS03_2847), lpdA (KS03_3247), lpdA (KS03_3384); pyruvate dehydrogenase E2 component (dihydrolipoyllysine-residue acetyltransferase): aceF.
4. Enzyme N6-(dihydrolipoyl)lysine <=> Enzyme N6-(lipoyl)lysine. Enzyme N6-(dihydrolipoyl)lysine + NAD+ <=> Enzyme N6-(lipoyl)lysine + NADH + H+ (R07618, EC 1.8.1.4). Catalysed by dihydrolipoyl dehydrogenase: lpdA.

Lipoic acid biosynthesis, plants and bacteria, octanoyl-ACP => dihydrolipoyl-E2/H (module M00881, complete in this genome):
1. Octanoyl-[acp] => [Lipoyl-carrier protein E2]-N6-octanoyl-L-lysine. Octanoyl-[acp] + Lipoyl-carrier protein E2 <=> [Lipoyl-carrier protein E2]-N6-octanoyl-L-lysine + Acyl-carrier protein (R12427, EC 2.3.1.181). Catalysed by lipoyl(octanoyl) transferase: lipB (KS03_662).
2. [Lipoyl-carrier protein E2]-N6-octanoyl-L-lysine => Enzyme N6-(dihydrolipoyl)lysine. [Lipoyl-carrier protein E2]-N6-octanoyl-L-lysine + [Fe-S] cluster scaffold protein carrying a [4Fe-4S]2+ cluster + 2 S-Adenosyl-L-methionine + 2 Reduced [2Fe-2S] ferredoxin + 8 H+ <=> Enzyme N6-(dihydrolipoyl)lysine + [Fe-S] cluster scaffold protein + 2 Hydrogen sulfide + 4 Fe2+ + 2 L-Methionine + 2 5'-Deoxyadenosine + 2 Oxidized [2Fe-2S] ferredoxin (R12423, EC 2.8.1.8). Catalysed by lipoyl synthase: lipA (KS03_661).
3. From the substrate of step 1: Octanoyl-[acp] => [Glycine cleavage system H]-N6-octanoyl-L-lysine. Octanoyl-[acp] + Glycine cleavage system H <=> [Glycine cleavage system H]-N6-octanoyl-L-lysine + Acyl-carrier protein (R12428, EC 2.3.1.181). Catalysed by lipoyl(octanoyl) transferase: lipB.
4. [Glycine cleavage system H]-N6-octanoyl-L-lysine => Dihydrolipoylprotein. [Glycine cleavage system H]-N6-octanoyl-L-lysine + [Fe-S] cluster scaffold protein carrying a [4Fe-4S]2+ cluster + 2 S-Adenosyl-L-methionine + 2 Reduced [2Fe-2S] ferredoxin + 8 H+ <=> Dihydrolipoylprotein + [Fe-S] cluster scaffold protein + 2 Hydrogen sulfide + 4 Fe2+ + 2 L-Methionine + 2 5'-Deoxyadenosine + 2 Oxidized [2Fe-2S] ferredoxin (R12424, EC 2.8.1.8). Catalysed by lipoyl synthase: lipA.

Glycine cleavage system (module M00621, complete in this genome):
1. Glycine + Lipoylprotein <=> [Protein]-S8-aminomethyldihydrolipoyllysine + CO2 (R03425, EC 1.4.4.2). Catalysed by glycine cleavage system P protein (glycine dehydrogenase): gcvP (KS03_1010).
2. [Protein]-S8-aminomethyldihydrolipoyllysine + Tetrahydrofolate <=> Dihydrolipoylprotein + 5,10-Methylenetetrahydrofolate + Ammonia (R04125, EC 2.1.2.10). Catalysed by glycine cleavage system T protein (aminomethyltransferase): gcvT (KS03_1012).
3. Dihydrolipoylprotein <=> Lipoylprotein. Dihydrolipoylprotein + NAD+ <=> Lipoylprotein + NADH + H+ (R03815, EC 1.8.1.4). Catalysed by dihydrolipoyl dehydrogenase: lpdA.
4. From the substrate of step 2: Glycine + Tetrahydrofolate => Ammonia + 5,10-Methylenetetrahydrofolate. Glycine + Tetrahydrofolate + NAD+ <=> 5,10-Methylenetetrahydrofolate + Ammonia + CO2 + NADH + H+ (R01221, EC 1.4.1.27). Catalysed by glycine cleavage system P protein (glycine dehydrogenase): gcvP; dihydrolipoyl dehydrogenase: lpdA; glycine cleavage system T protein (aminomethyltransferase): gcvT; glycine cleavage system H protein: gcvH (KS03_1011).

Further reactions:
  Links Enzyme N6-(dihydrolipoyl)lysine + 2-Methylpropanoyl-CoA and [Dihydrolipoyllysine-residue (2-methylpropanoyl)transferase] S-(2-methylpropanoyl)dihydrolipoyllysine. 2-Methylpropanoyl-CoA + Enzyme N6-(dihydrolipoyl)lysine <=> CoA + [Dihydrolipoyllysine-residue (2-methylpropanoyl)transferase] S-(2-methylpropanoyl)dihydrolipoyllysine (R02662, EC 2.3.1.168). Catalysed by 2-oxoisovalerate dehydrogenase E2 component (dihydrolipoyl transacylase): bkdB (KS03_3385).
  Links Enzyme N6-(dihydrolipoyl)lysine + (S)-2-Methylbutanoyl-CoA and [Dihydrolipoyllysine-residue (2-methylpropanoyl)transferase] S-(2-methylbutanoyl)dihydrolipoyllysine. (S)-2-Methylbutanoyl-CoA + Enzyme N6-(dihydrolipoyl)lysine <=> CoA + [Dihydrolipoyllysine-residue (2-methylpropanoyl)transferase] S-(2-methylbutanoyl)dihydrolipoyllysine (R03174, EC 2.3.1.168). Catalysed by 2-oxoisovalerate dehydrogenase E2 component (dihydrolipoyl transacylase): bkdB.
  Links Enzyme N6-(dihydrolipoyl)lysine + 3-Methylbutanoyl-CoA and [Dihydrolipoyllysine-residue (2-methylpropanoyl)transferase] S-(3-methylbutanoyl)dihydrolipoyllysine. 3-Methylbutanoyl-CoA + Enzyme N6-(dihydrolipoyl)lysine <=> CoA + [Dihydrolipoyllysine-residue (2-methylpropanoyl)transferase] S-(3-methylbutanoyl)dihydrolipoyllysine (R04097, EC 2.3.1.168). Catalysed by 2-oxoisovalerate dehydrogenase E2 component (dihydrolipoyl transacylase): bkdB.
  2-Oxoglutarate + Thiamin diphosphate => 3-Carboxy-1-hydroxypropyl-ThPP. 2-Oxoglutarate + Thiamin diphosphate <=> 3-Carboxy-1-hydroxypropyl-ThPP + CO2 (R00621, EC 1.2.4.2). Catalysed by 2-oxoglutarate dehydrogenase E1 component: sucA (KS03_2849), sucA (KS03_3809).
  3-Carboxy-1-hydroxypropyl-ThPP + Enzyme N6-(lipoyl)lysine <=> [Dihydrolipoyllysine-residue succinyltransferase] S-succinyldihydrolipoyllysine + Thiamin diphosphate (R03316, EC 1.2.4.2). Catalysed by 2-oxoglutarate dehydrogenase E1 component: sucA.
  Links Thiamin diphosphate + 3-Methyl-2-oxobutanoic acid and 2-Methyl-1-hydroxypropyl-ThPP. 3-Methyl-2-oxobutanoic acid + Thiamin diphosphate <=> 2-Methyl-1-hydroxypropyl-ThPP + CO2 (R07599, EC 1.2.4.4). Catalysed by 2-oxoisovalerate dehydrogenase E1 component subunit alpha: bkdA1 (KS03_3387); 2-oxoisovalerate dehydrogenase E1 component subunit beta: bkdA2 (KS03_3386).
  Links 2-Methyl-1-hydroxypropyl-ThPP + Enzyme N6-(lipoyl)lysine and Thiamin diphosphate + [Dihydrolipoyllysine-residue (2-methylpropanoyl)transferase] S-(2-methylpropanoyl)dihydrolipoyllysine. 2-Methyl-1-hydroxypropyl-ThPP + Enzyme N6-(lipoyl)lysine <=> [Dihydrolipoyllysine-residue (2-methylpropanoyl)transferase] S-(2-methylpropanoyl)dihydrolipoyllysine + Thiamin diphosphate (R07600, EC 1.2.4.4). Catalysed by 2-oxoisovalerate dehydrogenase E1 component subunit alpha: bkdA1; 2-oxoisovalerate dehydrogenase E1 component subunit beta: bkdA2.
  Links Thiamin diphosphate + 4-Methyl-2-oxopentanoate and 3-Methyl-1-hydroxybutyl-ThPP. 4-Methyl-2-oxopentanoate + Thiamin diphosphate <=> 3-Methyl-1-hydroxybutyl-ThPP + CO2 (R07601, EC 1.2.4.4). Catalysed by 2-oxoisovalerate dehydrogenase E1 component subunit alpha: bkdA1; 2-oxoisovalerate dehydrogenase E1 component subunit beta: bkdA2.
  Links 3-Methyl-1-hydroxybutyl-ThPP + Enzyme N6-(lipoyl)lysine and Thiamin diphosphate + [Dihydrolipoyllysine-residue (2-methylpropanoyl)transferase] S-(3-methylbutanoyl)dihydrolipoyllysine. 3-Methyl-1-hydroxybutyl-ThPP + Enzyme N6-(lipoyl)lysine <=> [Dihydrolipoyllysine-residue (2-methylpropanoyl)transferase] S-(3-methylbutanoyl)dihydrolipoyllysine + Thiamin diphosphate (R07602, EC 1.2.4.4). Catalysed by 2-oxoisovalerate dehydrogenase E1 component subunit alpha: bkdA1; 2-oxoisovalerate dehydrogenase E1 component subunit beta: bkdA2.
  Links Thiamin diphosphate + (S)-3-Methyl-2-oxopentanoic acid and 2-Methyl-1-hydroxybutyl-ThPP. (S)-3-Methyl-2-oxopentanoic acid + Thiamin diphosphate <=> 2-Methyl-1-hydroxybutyl-ThPP + CO2 (R07603, EC 1.2.4.4). Catalysed by 2-oxoisovalerate dehydrogenase E1 component subunit alpha: bkdA1; 2-oxoisovalerate dehydrogenase E1 component subunit beta: bkdA2.
  Links 2-Methyl-1-hydroxybutyl-ThPP + Enzyme N6-(lipoyl)lysine and Thiamin diphosphate + [Dihydrolipoyllysine-residue (2-methylpropanoyl)transferase] S-(2-methylbutanoyl)dihydrolipoyllysine. 2-Methyl-1-hydroxybutyl-ThPP + Enzyme N6-(lipoyl)lysine <=> [Dihydrolipoyllysine-residue (2-methylpropanoyl)transferase] S-(2-methylbutanoyl)dihydrolipoyllysine + Thiamin diphosphate (R07604, EC 1.2.4.4). Catalysed by 2-oxoisovalerate dehydrogenase E1 component subunit alpha: bkdA1; 2-oxoisovalerate dehydrogenase E1 component subunit beta: bkdA2.
  [Dihydrolipoyllysine-residue succinyltransferase] S-glutaryldihydrolipoyllysine => Enzyme N6-(dihydrolipoyl)lysine + Glutaryl-CoA. Glutaryl-CoA + Enzyme N6-(dihydrolipoyl)lysine <=> CoA + [Dihydrolipoyllysine-residue succinyltransferase] S-glutaryldihydrolipoyllysine (R02571, EC 2.3.1.61). Catalysed by 2-oxoglutarate dehydrogenase E2 component (dihydrolipoamide succinyltransferase): sucB (KS03_2848).
  [Dihydrolipoyllysine-residue succinyltransferase] S-succinyldihydrolipoyllysine => Succinyl-CoA + Enzyme N6-(dihydrolipoyl)lysine. Succinyl-CoA + Enzyme N6-(dihydrolipoyl)lysine <=> CoA + [Dihydrolipoyllysine-residue succinyltransferase] S-succinyldihydrolipoyllysine (R02570, EC 2.3.1.61). Catalysed by 2-oxoglutarate dehydrogenase E2 component (dihydrolipoamide succinyltransferase): sucB.

Modules complete in this genome:
  Glycine cleavage system (M00621)
  Pyruvate oxidation, pyruvate => acetyl-CoA (M00307)
  Lipoic acid biosynthesis, plants and bacteria, octanoyl-ACP => dihydrolipoyl-E2/H (M00881)
